Lactobacillus brevis ATCC 367 (Tjmoutinho/Lactobacillus): Fatty Acid Degradation
Organism: Levilactobacillus brevis ATCC 367
3 reactions and 6 genes.
The model file names no subsystems; reactions are grouped by the subsystem or pathway that their identifiers have in BiGG, VMH, KEGG or MetaCyc, so a group may be only a fragment of its pathway.

- NAD + (S)-3-Hydroxybutyryl-CoA ⇌ NADH + H+ + Acetoacetyl-CoA in the cytosol. (S)-3-Hydroxybutanoyl-CoA:NAD+ oxidoreductase (EC 1.1.1.211, 1.1.1.35), encoded by 387344_._15_._peg_._575 or 387344_._15_._peg_._575.
- 2 Acetyl-CoA ⇌ CoA + Acetoacetyl-CoA in the cytosol. Acetyl-CoA:acetyl-CoA C-acetyltransferase (EC 2.3.1.9), encoded by 387344_._15_._peg_._2123 or 387344_._15_._peg_._2123.
- NAD + 1-Alcohol ⇌ NADH + H+ + RCHO in the cytosol. primary_alcohol:NAD+ oxidoreductase (EC 1.1.1.1, 1.1.1.71), encoded by 387344_._15_._peg_._116 or 387344_._15_._peg_._250 or 387344_._15_._peg_._840 or 387344_._15_._peg_._995.

Genes: 387344_._15_._peg_._575, 387344_._15_._peg_._2123, 387344_._15_._peg_._116, 387344_._15_._peg_._250, 387344_._15_._peg_._840, 387344_._15_._peg_._995